D-Amino acid metabolism - Yersinia pseudotuberculosis 1
KEGG pathway ypc00470
Organism: Yersinia pseudotuberculosis 1 (Prokaryotes > Bacteria > Enterobacteria > Yersinia)
Genes are placed on KEGG's reference pathway by orthology. The organism may not use every step.
Class: Metabolism > Metabolism of other amino acids

## Staphylopine biosynthesis, L-histidine => staphylopine (module M00949, partly present)
1. L-Histidine <=> D-Histidine. Reaction R12313. No gene is listed for this step.
2. D-Histidine => (2S)-2-Amino-4-{[(1R)-1-carboxy-2-(1H-imidazol-4-yl)ethyl]amino}butanoate. S-Adenosyl-L-methionine + D-Histidine <=> (2S)-2-Amino-4-{[(1R)-1-carboxy-2-(1H-imidazol-4-yl)ethyl]amino}butanoate + 5'-Methylthioadenosine (R12341, EC 2.5.1.152). Catalysed by histidine 2-aminobutanoyltransferase: BZ23_982.
3. (2S)-2-Amino-4-{[(1R)-1-carboxy-2-(1H-imidazol-4-yl)ethyl]amino}butanoate => Staphylopine. Staphylopine + NADP+ + H2O <=> (2S)-2-Amino-4-{[(1R)-1-carboxy-2-(1H-imidazol-4-yl)ethyl]amino}butanoate + Pyruvate + NADPH + H+ (R12237, EC 1.5.1.52). Catalysed by staphylopine/pseudopaline/yersinopine dehydrogenase: BZ23_983.

## Further reactions
- L-Arginine <=> D-Arginine (R00567, EC 5.1.1.10). Catalysed by amino-acid racemase: BZ23_2205; amino-acid racemase: alr (BZ23_1967).
- L-Alanine <=> D-Alanine (R00401, EC 5.1.1.1). Catalysed by alanine racemase: alr (BZ23_4016).
- D-Alanine => D-Alanyl-D-alanine. ATP + 2 D-Alanine <=> ADP + Orthophosphate + D-Alanyl-D-alanine (R01150, EC 6.3.2.4). Catalysed by D-alanine-D-alanine ligase: BZ23_167.
- L-Glutamine <=> D-Glutamine (R00579, EC 5.1.1.10). Catalysed by amino-acid racemase: BZ23_2205; amino-acid racemase: alr.
- D-Glutamine => D-Glutamate. D-Glutamine + H2O <=> D-Glutamate + Ammonia (R01579, EC 3.5.1.2). Catalysed by glutaminase: glsA (BZ23_1491), glsA (BZ23_2786).
- D-Glutamate => UDP-N-acetylmuramoyl-L-alanyl-D-glutamate. ATP + UDP-N-acetylmuramoyl-L-alanine + D-Glutamate <=> ADP + Orthophosphate + UDP-N-acetylmuramoyl-L-alanyl-D-glutamate (R02783, EC 6.3.2.9). Catalysed by UDP-N-acetylmuramoylalanine--D-glutamate ligase: murD (BZ23_163).
- N-Acetyl-D-glutamate <=> N-Acetyl-L-glutamate (R13097, EC 5.1.1.25). Catalysed by L-Ala-D/L-Glu epimerase / N-acetyl-D-glutamate racemase: BZ23_1828.
- L-Glutamate <=> D-Glutamate (R00260, EC 5.1.1.3). Catalysed by glutamate racemase: murI (BZ23_3745).
- L-Serine <=> D-Serine (R00589, EC 5.1.1.10). Catalysed by amino-acid racemase: BZ23_2205; amino-acid racemase: alr.
- L-Ornithine <=> D-Ornithine (R00672, EC 5.1.1.10). Catalysed by amino-acid racemase: BZ23_2205; amino-acid racemase: alr.
- D-Phenylalanine => Phenylpyruvate. D-Phenylalanine + H2O + Quinone <=> Phenylpyruvate + Ammonia + Hydroquinone (R01374, EC 1.4.5.1). Catalysed by D-amino-acid dehydrogenase: BZ23_1637.
- L-Cysteine <=> D-Cysteine (R00903, EC 5.1.1.10). Catalysed by amino-acid racemase: BZ23_2205; amino-acid racemase: alr.
- D-Cysteine => Pyruvate. D-Cysteine + H2O <=> Hydrogen sulfide + Ammonia + Pyruvate (R01874, EC 4.4.1.15). Catalysed by D-cysteine desulfhydrase: dcyD (BZ23_1351).
- LL-2,6-Diaminoheptanedioate <=> meso-2,6-Diaminoheptanedioate (R02735, EC 5.1.1.7). Catalysed by diaminopimelate epimerase: dapF (BZ23_3817).
- meso-2,6-Diaminoheptanedioate => L-Lysine. meso-2,6-Diaminoheptanedioate <=> L-Lysine + CO2 (R00451, EC 4.1.1.20). Catalysed by diaminopimelate decarboxylase: BZ23_1443, lysA (BZ23_2641).
- L-Lysine <=> D-Lysine (R00460, EC 5.1.1.10). Catalysed by amino-acid racemase: BZ23_2205; amino-acid racemase: alr.
- Pseudopaline + NADP+ + H2O <=> N-[(3S)-3-Amino-3-carboxypropyl]-L-histidine + 2-Oxoglutarate + NADPH + H+ (R13703). Catalysed by staphylopine/pseudopaline/yersinopine dehydrogenase: BZ23_983.
